Pyruvate metabolism in Treponema pallidum subsp. pallidum
Subsystem of 161.90 (emmamglass/Bacterial_Pathogens_GENRE_Database), a genome-scale metabolic model of Treponema pallidum subsp. pallidum. It holds 4 reactions and 5 genes.
The model file names no subsystems; reactions are grouped by the subsystem or pathway that their identifiers have in BiGG, VMH, KEGG or MetaCyc, so a group may be only a fragment of its pathway.
Gene identifiers with a prefix, such as tpa:TP_0056, appear to be sequence matches in KEGG and can belong to other species.

1. Oxaloacetate Carboxy-Lyase (Pyruvate-Forming) (rxn00162_c), EC 1.1.1.38, 1.1.1.40, 4.1.1.112
   Oxaloacetate + H+ -> CO2 + Pyruvate  (cytosol)
   Genes: tpa:TP_0056 or tpa:TP_0055

2. Ppdk (rxn20655_c), EC 2.7.9.1
   ATP + Phosphate + Pyruvate -> PPi + AMP + Phosphoenolpyruvate + 2 H+  (cytosol)
   Genes: tpp:TPASS_0746

3. D-Lactate Dehydrogenase (rxn34235_c), EC 1.1.1.28
   D-Lactate + NAD <-> NADH + Pyruvate + H+  (cytosol)
   Genes: tpa:TP_0037

4. Glyoxalase Ii (rxn33079_c), EC 3.1.2.6
   (R)-S-Lactoylglutathione + H2O <-> GSH + H+ + D-Lactate  (cytosol)
   Genes: tphg:FUT81_05590